A KEGG organism pathway
Organism: Mycoplasma leachii PG50 (Prokaryotes > Bacteria > Mycoplasmatota > Mycoplasma)
The steps and any description are KEGG's general ones. This genome's genes are matched to them by orthology.

## Reactions
  2-Oxoglutarate => Succinyl-CoA. 2-Oxoglutarate + CoA + NAD+ <=> Succinyl-CoA + CO2 + NADH + H+ (R08549, EC 1.2.1.105). Catalysed by dihydrolipoyl dehydrogenase: lpdA (MSB_A0276), MSB_A0443.
  2-Oxoadipate => Glutaryl-CoA. 2-Oxoadipate + CoA + NAD+ <=> Glutaryl-CoA + CO2 + NADH + H+ (R01933, EC 1.2.1.-). Catalysed by dihydrolipoyl dehydrogenase: lpdA, MSB_A0443.
  Pyruvate => Acetyl-CoA. Pyruvate + CoA + NAD+ <=> Acetyl-CoA + CO2 + NADH + H+ (R00209, EC 1.2.1.104). Catalysed by pyruvate dehydrogenase E1 component subunit alpha: pdhA (MSB_A0273); pyruvate dehydrogenase E1 component subunit beta: MSB_A0274; dihydrolipoyl dehydrogenase: lpdA, MSB_A0443; pyruvate dehydrogenase E2 component (dihydrolipoyllysine-residue acetyltransferase): MSB_A0275.
  3-Methyl-2-oxobutanoic acid => 2-Methylpropanoyl-CoA. 3-Methyl-2-oxobutanoic acid + CoA + NAD+ <=> 2-Methylpropanoyl-CoA + CO2 + NADH + H+ (R01210, EC 1.2.1.25). Catalysed by dihydrolipoyl dehydrogenase: lpdA, MSB_A0443.
  (S)-3-Methyl-2-oxopentanoic acid => (S)-2-Methylbutanoyl-CoA. (S)-3-Methyl-2-oxopentanoic acid + CoA + NAD+ <=> (S)-2-Methylbutanoyl-CoA + CO2 + NADH + H+ (R03171, EC 1.2.1.25). Catalysed by dihydrolipoyl dehydrogenase: lpdA, MSB_A0443.
  4-Methyl-2-oxopentanoate => 3-Methylbutanoyl-CoA. 4-Methyl-2-oxopentanoate + CoA + NAD+ <=> 3-Methylbutanoyl-CoA + CO2 + NADH + H+ (R01651, EC 1.2.1.25). Catalysed by dihydrolipoyl dehydrogenase: lpdA, MSB_A0443.

The pathway described above: 2-Oxocarboxylic acid metabolism - Mycoplasma leachii PG50
KEGG pathway mlc01210
Class: Pathway map

## Modules complete in this genome
  Pyruvate oxidation, pyruvate => acetyl-CoA (M00307)
